One subsystem of Vibrio vulnificus YJ016 (ModelSEED/ProjectNotebooks), a genome-scale metabolic model of Vibrio vulnificus YJ016: 5 reactions and 6 genes.
The model file names no subsystems; reactions are grouped by the subsystem or pathway that their identifiers have in BiGG, VMH, KEGG or MetaCyc, so a group may be only a fragment of its pathway.

reaction | equation | compartment | EC | gene rule | PMID
alpha,alpha-Trehalose-6-phosphate phosphoglucohydrolase | Trehalose 6-phosphate + H2O ⇌ D-glucose-6-phosphate + D-Glucose | cytosol | 3.2.1.122, 3.2.1.93 | peg_964 | -
alpha-D-Glucoside glucohydrolase | Maltose + H2O ⇌ 2 D-Glucose | cytosol | 3.2.1.20 | peg_2196 or peg_4087 | -
Maltodextrin glucosidase (maltotriose) | H2O + Amylotriose ⇌ Maltose + D-Glucose | cytosol | 2.4.1.8, 3.2.1.20 | peg_4087 | -
ATP:alpha-D-glucose-1-phosphate adenyltransferase | Glucose-1-phosphate + ATP ⇌ PPi + ADPglucose | cytosol | 2.7.7.27 | peg_4048 or peg_2381 | -
beta-D-Glucose 1-phosphate 1,6-phosphomutase | beta-D-Glucose 1-phosphate ⇌ beta-D-Glucose 6-phosphate | cytosol | 5.4.2.6 | peg_2252 | -

Subsystem: Starch and sucrose metabolism